Lipoic acid metabolism in Homo sapiens
Subsystem of RPMI_8226 (SysBioChalmers/EnzymeConstrained_humanModels), a genome-scale metabolic model of Homo sapiens. It holds 6 reactions and 3 genes.

1. HMR_6398, EC 2.7.7.63
   ATP + lipoic acid → lipoyl-AMP + PPi  (cytosol)
   Genes: LIPT1
   Evidence: PMID 10103005

2. HMR_6399, EC 2.7.7.63
   apoA1 + lipoyl-AMP → [protein]-N6-(lipoyl)lysine + AMP  (cytosol)
   Genes: LIPT1

3. HMR_6400, EC 2.8.1.8, 2.3.1.181
   2 H+ + octanoyl-[ACP] + 2 PAPS + 2 SAM → 2 5-deoxyadenosine + lipoyl-[ACP] + 2 methionine + 2 PAP  (cytosol)
   Genes: LIAS or LIPT2

4. HMR_6401, EC 2.3.1.181
   apoA1 + lipoyl-[ACP] → [ACP] + [protein]-N6-(lipoyl)lysine  (cytosol)
   Genes: LIPT2

5. HMR_6402, EC 2.3.1.181
   apoA1 + octanoyl-[ACP] → [ACP] + [protein]-N6-(octanoyl)lysine  (cytosol)
   Genes: LIPT2

6. HMR_6403, EC 2.8.1.8
   [protein]-N6-(octanoyl)lysine + 2 H+ + 2 PAPS + 2 SAM → [protein]-N6-(lipoyl)lysine + 2 5-deoxyadenosine + 2 methionine + 2 PAP  (cytosol)
   Genes: LIAS